EMBL GEMs Clostridium formicaceticum ATCC 27076: Nucleotide Metabolism
Organism: Clostridium formicaceticum ATCC 27076
4 reactions and 4 genes.
The model file names no subsystems; reactions are grouped by the subsystem or pathway that their identifiers have in BiGG, VMH, KEGG or MetaCyc, so a group may be only a fragment of its pathway.

1. Adenylate kinase (Inorganic triphosphate) (ADK2), EC 2.7.4.3
   AMP + Inorganic triphosphate <=> ADP + Diphosphate  (cytosol)
   Genes: WP_070964260.1

2. CMP deaminase (CMPDAi), EC 3.5.4.12
   CMP + H+ + H2O => Ammonium + UMP  (cytosol)
   Genes: WP_070965558.1

3. CTP synthase  NH3 (CTPS1), EC 6.3.4.2
   ATP + Ammonium + UTP => ADP + CTP + 2 H+ + Phosphate  (cytosol)
   Genes: WP_070965425.1

4. 5-Methylcytosine aminohydrolase (MCSNAH), EC 3.5.4.1
   H+ + H2O + 5-Methylcytosine <=> Ammonium + Thymine  (cytosol)
   Genes: WP_070972999.1